sulfolipid synthesis, eukaryotic pathway in an organism or community that the file does not name
Subsystem of Model Exported from COBRA Toolbox (emilpaulitz/PCM), a genome-scale metabolic model of an organism or community that the file does not name. It holds 3 reactions and 3 genes.

- UDP-6-sulfoquinovose [chloroplast] + [GL0201] DG(16:0/18:2(9Z,12Z)), eukaryotic [chloroplastMembrane] -> Uridine diphosphate [chloroplast] + H+, proton [chloroplast] + [GL0501] SQDG(16:0/18:2(9Z,12Z)), eukaryotic [chloroplastMembrane]. sulfoquinovosyl transferase (EC 2.4.1.-), encoded by ATBur_0_5G10230.
- O2, oxygen [chloroplast] + 2 H+, proton [chloroplast] + 2 Reduced ferredoxin [chloroplast] + [GL0501] SQDG(16:0/18:2(9Z,12Z)), eukaryotic [chloroplastMembrane] -> 2 H2O, water [chloroplast] + 2 Oxidized ferredoxin [chloroplast] + [GL0501] SQDG(16:0/18:3(9Z,12Z,15Z)), eukaryotic [chloroplastMembrane]. sn-2 acyl-lipid omega-3 desaturase, chloroplastic (EC 1.14.19.35), encoded by ATBur_0_3G20070.
- O2, oxygen [chloroplast] + 2 H+, proton [chloroplast] + 2 Reduced ferredoxin [chloroplast] + [GL0501] SQDG(16:0/18:2(9Z,12Z)), eukaryotic [chloroplastMembrane] -> 2 H2O, water [chloroplast] + 2 Oxidized ferredoxin [chloroplast] + [GL0501] SQDG(16:0/18:3(9Z,12Z,15Z)), eukaryotic [chloroplastMembrane]. sn-2 acyl-lipid omega-3 desaturase, chloroplastic (EC 1.14.19.35), encoded by ATBur_0_5G14420.

Genes: ATBur_0_3G20070, ATBur_0_5G14420, ATBur_0_5G10230